ModelinRefCondition_acmana (SystemsBioinformatics/cbmpy): Threonine and Lysine Metabolism
Organism: an organism or community that the file does not name
10 reactions.
The model file names no subsystems; reactions are grouped by the subsystem or pathway that their identifiers have in BiGG, VMH, KEGG or MetaCyc, so a group may be only a fragment of its pathway.

reaction | equation | compartment | EC | gene rule | PMID
homoserine kinase | ATP + L-Homoserine → ADP + H+ + O-Phospho-L-homoserine | cytosol | 2.7.1.39 | - | -
threonine synthase | H2O + O-Phospho-L-homoserine → Phosphate + L-Threonine | cytosol | 4.2.3.1 | - | -
succinyl-diaminopimelate desuccinylase | H2O + N-Succinyl-LL-2,6-diaminoheptanedioate → LL-2,6-Diaminoheptanedioate + Succinate | cytosol | 3.5.1.18 | - | -
diaminopimelate epimerase | LL-2,6-Diaminoheptanedioate ⇌ meso-2,6-Diaminoheptanedioate | cytosol | 5.1.1.7 | - | -
diaminopimelate decarboxylase | H+ + meso-2,6-Diaminoheptanedioate → CO2 + L-Lysine | cytosol | 4.1.1.20 | - | -
lysine decarboxylase | H+ + L-Lysine → CO2 + 1,5-Diaminopentane | cytosol | 4.1.1.18 | - | -
succinyldiaminopimelate transaminase | 2-Oxoglutarate + N-Succinyl-LL-2,6-diaminoheptanedioate ⇌ L-Glutamate + N-Succinyl-2-L-amino-6-oxoheptanedioate | cytosol | 2.6.1.17 | - | -
dihydrodipicolinate synthase | Pyruvate + L-Aspartate 4-semialdehyde → H+ + 2 H2O + 2,3-Dihydrodipicolinate | cytosol | - | - | -
dihydrodipicolinate reductase (NADPH) | H+ + NADPH + 2,3-Dihydrodipicolinate → NADP+ + 2,3,4,5-Tetrahydrodipicolinate | cytosol | 1.3.1.26 | - | -
tetrahydrodipicolinate succinylase | H2O + 2,3,4,5-Tetrahydrodipicolinate + Succinyl-CoA → CoA + N-Succinyl-2-L-amino-6-oxoheptanedioate | cytosol | 2.3.1.117 | - | -